2702.107 (emmamglass/bacterialvaginosis_interactions): Taurine and hypotaurine metabolism
Organism: Gardnerella vaginalis
3 reactions and 2 genes.
The model file names no subsystems; reactions are grouped by the subsystem or pathway that their identifiers have in BiGG, VMH, KEGG or MetaCyc, so a group may be only a fragment of its pathway.
Identifiers like gvh:HMPREF9231_0975 are KEGG genes, often of other species, which seem to stand in for this genome's matching genes.

reaction | equation | compartment | EC | gene rule | PMID
Acetyl-Coa:Phosphate Acetyltransferase | Phosphate + Acetyl-CoA <=> Acetylphosphate + CoA | cytosol | 2.3.1.8 | gvh:HMPREF9231_0975 | -
Acetate Kinase (Ec:2.7.2.1) | ATP + Acetate <=> ADP + Acetylphosphate | cytosol | 2.7.2.1, 2.7.2.15 | gvh:HMPREF9231_0976 | -
Cysteamine:oxygen oxidoreductase | Cysteamine + O2 <=> H+ + Hypotaurine | cytosol | 1.13.11.19 | - | -